Pathway: Two-component system - Helicobacter pylori F57
KEGG pathway hex02020
Organism: Helicobacter pylori F57 (Prokaryotes > Bacteria > Campylobacterota > Helicobacter)
The steps and any description are KEGG's general ones. This genome's genes are matched to them by orthology.
Class: Environmental Information Processing > Signal transduction

Interactions and regulation (reference wiring, genes placed by orthology):
* Key: -> activation, -| inhibition, => induced expression, =| repressed expression, --- binding, -+- dissociation, ..> indirect effect, -/- lost interaction, ... state change.
* Acetoacetate is linked to HPF57_0263 [atoS] (relation type not given)
* the complex of cheA + mcpB/tlpA/HPF57_0094 [mcp] + cheW -> cheY; cheV/cheV_2/cheV-2 (phosphorylation)

Genes:
* htrA (HPF57_0480): protease DO [K04771; EC 3.4.21.107]
* hefG (HPF57_1283): outer membrane protein HefG [K07796]
* czcB (HPF57_1284): cation efflux system protein [K07798]
* czcA (HPF57_1285): cation efflux system protein [K07787]
* flaB (HPF57_0121): flagellin B [K02406]
* flaA (HPF57_0626): flagellin A [K02406]
* fliA (HPF57_0467): flagellar biosynthesis sigma factor [K02405]
* motA (HPF57_0837): flagellar motor protein MotA [K02556]
* dnaA (HPF57_1441): chromosomal replication initiation protein [K02313]
* csrA (HPF57_1357): carbon storage regulator [K03563]
* glnA (HPF57_0542): glutamine synthetase [K01915; EC 6.3.1.2]
* HPF57_0263: histidine kinase sensor protein [K07710; EC 2.7.13.3]
* atoE (HPF57_0718): short-chain fatty acids transporter [K02106]
* thl (HPF57_0715): acetyl coenzyme A acetyltransferase [K00626; EC 2.3.1.9]
* rpoN (HPF57_0736): RNA polymerase factor sigma-54 [K03092]
* hyaC (HPF57_0657): quinone-reactive Ni/Fe hydrogenase, cytochrome b subunit [K03620]
* HPF57_0094: methyl-accepting chemotaxis transducer [K03406]
* mcpB (HPF57_0132): methyl-accepting chemotaxis protein [K03406]
* tlpA (HPF57_0136): methyl-accepting chemotaxis protein [K03406]
* cheW (HPF57_1026): purine-binding chemotaxis protein [K03408]
* cheA (HPF57_1025): autophosphorylating histidine kinase [K03407; EC 2.7.13.3]
* cheY (HPF57_0432): response regulator [K03413]
* cheV (HPF57_0017): chemotaxis protein [K03415]
* cheV_2 (HPF57_0639): chemotaxis protein [K03415]
* cheV-2 (HPF57_1024): CheA-MCP interaction modulator [K03415]
* petA (HPF57_1485): ubiquinol cytochrome c oxidoreductase, Rieske 2Fe-2S subunit [K00411; EC 7.1.1.8]
* petB (HPF57_1486): ubiquinol cytochrome c oxidoreductase, cytochrome b subunit [K00412]
* fbcH (HPF57_1487): ubiquinol cytochrome c oxidoreductase, cytochrome c1 [K00413]
* HPF57_1186: hypothetical protein [K08738]
* fixN (HPF57_0164): cytochrome c oxidase, heme b and copper-binding subunit, membrane-bound [K00404; EC 7.1.1.9]
* fixO (HPF57_0165): cytochrome c oxidase monoheme subunit [K00405]
* fixQ (HPF57_0166): cbb3-type cytochrome c oxidase subunit Q [K00407]
* fixP (HPF57_0167): cytochrome c oxidase diheme subunit [K00406]
* hefA (HPF57_0630): outer membrane protein HefA [K12340]
* HPF57_1404: lipase-like protein [K12340]
